Nucleotide excision repair - Microbacterium sp. che218
KEGG pathway micm03420
Organism: Microbacterium sp. che218 (Prokaryotes > Bacteria > Actinomycetota > Microbacterium)
Genes are placed on KEGG's reference pathway by orthology. The organism may not use every step.
Only part of this genome's gene assignments is listed here.
Class: Genetic Information Processing > Replication and repair

## Genes
- polA (CHE218_06290): DNA polymerase I [K02335; EC 2.7.7.7]
- CHE218_01390: ATP-dependent DNA helicase UvrD2 [K03657; EC 5.6.2.4]
- pcrA (CHE218_14390): DNA helicase PcrA [K03657; EC 5.6.2.4]
- uvrA (CHE218_07510): excinuclease ABC subunit A [K03701]
- uvrB (CHE218_07550): excinuclease ABC subunit B [K03702]
- uvrC (CHE218_07500): excinuclease ABC subunit C [K03703]
- mfd (CHE218_33870): transcription-repair coupling factor (superfamily II helicase) [K03723; EC 5.6.2.4]
